One subsystem of SRR9222422.asm1 (Gibbons-Lab/2021_microbiome_course_data), a genome-scale metabolic model of an organism or community that the file does not name: 7 reactions and 13 genes.
The model file names no subsystems; reactions are grouped by the subsystem or pathway that their identifiers have in BiGG, VMH, KEGG or MetaCyc, so a group may be only a fragment of its pathway.

1. Alanine racemase, EC 5.1.1.1
   L-Alanine ⇌ D-Alanine  (cytosol)
   Genes: k79_47_17 or k79_98_28
   Rhea 20249, 20250; KEGG R00401; MetaNetX MNXR95693

2. L-alanine transaminase, EC 2.6.1.2
   2-Oxoglutarate + L-Alanine ⇌ L-Glutamate + Pyruvate  (cytosol)
   Genes: k79_48_20 or k79_58_19
   Rhea 19453, 19454; KEGG R00258; MetaNetX MNXR95698

3. Aspartate transaminase, EC 2.6.1.1
   2-Oxoglutarate + L-Aspartate ⇌ L-Glutamate + Oxaloacetate  (cytosol)
   Genes: k79_46_23 or k79_48_20 or k79_58_19 or k79_68_142 or k79_84_2
   Rhea 21824, 21825; KEGG R00355; MetaNetX MNXR96079

4. L-asparaginase, EC 3.5.1.1, 3.5.1.38, 3.5.5.4
   L-Asparagine + H2O → L-Aspartate + Ammonium  (periplasm)
   Genes: k79_46_9
   Rhea 21016, 21017; KEGG R00485; MetaNetX MNXR96056

5. L-asparaginase, EC 3.5.1.1, 3.5.1.38, 3.5.5.4
   L-Asparagine + H2O → L-Aspartate + Ammonium  (cytosol)
   Genes: k79_118_19 or k79_46_9 or k79_56_50 or k79_56_53
   Rhea 21016, 21017; KEGG R00485; MetaNetX MNXR96056

6. Asparagine synthase (glutamine-hydrolysing), EC 6.3.5.4
   L-Aspartate + ATP + L-Glutamine + H2O → AMP + L-Asparagine + L-Glutamate + H+ + Diphosphate  (cytosol)
   Genes: k79_107_91 or k79_56_53
   Rhea 12228, 12229; KEGG R00578; MetaNetX MNXR96059

7. Asparagine synthetase, EC 6.3.1.1, 6.3.5.4
   L-Aspartate + ATP + Ammonium → AMP + L-Asparagine + H+ + Diphosphate  (cytosol)
   Genes: k79_120_60 or k79_46_9 or k79_56_53
   Rhea 11372, 11373; KEGG R00483; MetaNetX MNXR96060

Genes: k79_47_17, k79_98_28, k79_48_20, k79_58_19, k79_118_19, k79_46_9, k79_56_50, k79_56_53, k79_107_91, k79_120_60, k79_46_23, k79_68_142, k79_84_2

Subsystem: Alanine and Aspartate Metabolism